SRR9220662.asm1 (Gibbons-Lab/2021_microbiome_course_data): Membrane bioenergetics
Organism: an organism or community that the file does not name
5 reactions and 16 genes.
The model file names no subsystems; reactions are grouped by the subsystem or pathway that their identifiers have in BiGG, VMH, KEGG or MetaCyc, so a group may be only a fragment of its pathway.

reaction | equation | compartment | EC | gene rule | PMID
Menaquinol oxidase  71 protons | 2 H+ [cytosol] + Menaquinol 7 [cytosol] + 0.5 O2 [cytosol] => H2O [cytosol] + 2 H+ [extracellular space] + Menaquinone 7 [cytosol] | several | - | (k141_187_90 and k141_95_142) or (k141_64_144 and k141_64_145) or (k141_187_90 and k141_189_90 and k141_189_91 and k141_95_142) | -
Menauinol oxidase  72 protons | 4 H+ [cytosol] + Menaquinol 7 [cytosol] + 0.5 O2 [cytosol] => H2O [cytosol] + 4 H+ [extracellular space] + Menaquinone 7 [cytosol] | several | - | k141_64_144 and k141_64_145 and k141_64_146 | -
FMN reductase  NADPH dependent | FMN C17H19N4O9P + H+ + NADPH => Flavin mononucleotide reduced C17H21N4O9P + NADP+ | cytosol | - | k141_189_52 | -
Heme O synthase | Farnesyl diphosphate + H2O + Protoheme => Heme O C49H56FeN4O5 + Diphosphate | cytosol | 2.5.1.- | k141_64_142 | -
Nitrate reductase | 2 H+ [cytosol] + Menaquinol 7 [cytosol] + Nitrate [cytosol] => H2O [cytosol] + 2 H+ [extracellular space] + Menaquinone 7 [cytosol] + Nitrite [cytosol] | several | - | k141_59_186 or (k141_106_57 and k141_59_186) or (k141_32_30 and k141_47_10 and k141_47_7) or (k141_47_10 and k141_47_8 and k141_47_9) | -

Genes: k141_187_90, k141_95_142, k141_64_144, k141_64_145, k141_189_90, k141_189_91, k141_64_146, k141_189_52, k141_64_142, k141_59_186, k141_106_57, k141_32_30, k141_47_10, k141_47_7, k141_47_8, k141_47_9